KBase model GCF_000953195.1: Lysine biosynthesis
Organism: Acholeplasma oculi
8 reactions and 4 genes.
The model file names no subsystems; reactions are grouped by the subsystem or pathway that their identifiers have in BiGG, VMH, KEGG or MetaCyc, so a group may be only a fragment of its pathway.

1. N6-Acetyl-LL-2,6-diaminoheptanedioate amidohydrolase, EC 3.5.1.47
   H2O + N-acetyl-LL-2,6-diaminopimelate <=> Acetate + LL-2,6-Diaminopimelate  (cytosol)
   Genes: VV22_RS04425
   KEGG R02733

2. LL-2,6-Diaminoheptanedioate 2-epimerase, EC 5.1.1.7
   LL-2,6-Diaminopimelate <=> meso-2,6-Diaminopimelate  (cytosol)
   Genes: VV22_RS04450
   KEGG R02735

3. meso-2,6-diaminoheptanedioate carboxy-lyase (L-lysine-forming), EC 4.1.1.20
   H+ + meso-2,6-Diaminopimelate => CO2 + L-Lysine  (cytosol)
   Genes: VV22_RS04460
   KEGG R00451

4. UDP-N-acetylmuramoyl-L-alanyl-D-glutamate:(L)-meso-2,6-diaminoheptanedioate gamma-ligase (ADP-forming), EC 6.3.2.13
   ATP + meso-2,6-Diaminopimelate + UDP-N-acetylmuramoyl-L-alanyl-D-glutamate => ADP + Phosphate + H+ + UDP-N-acetylmuramoyl-L-alanyl-D-gamma-glutamyl-meso-2-6-diaminopimelate  (cytosol)
   KEGG R02788

5. UDP-N-acetylmuramoyl-L-alanyl-D-glutamyl-meso-2,6-diaminoheptanedioate:D-alanyl-D-alanine ligase(ADP-forming), EC 6.3.2.10, 6.3.2.15
   ATP + Ala-Ala + UDP-N-acetylmuramoyl-L-alanyl-D-gamma-glutamyl-meso-2-6-diaminopimelate => ADP + Phosphate + H+ + UDP-N-acetylmuramoyl-L-alanyl-D-glutamyl-6-carboxy-L-lysyl-D-alanyl- D-alanine  (cytosol)
   KEGG R04617

6. rxn03012, EC 3.5.99.-
   L-2-Amino-6-oxopimelate => H2O + H+ + tetrahydrodipicolinate  (cytosol)
   KEGG R04336

7. Acetyl-CoA:L-2,3,4,5-tetrahydrodipicolinate N2-acetyltransferase, EC 2.3.1.89
   H2O + Acetyl-CoA + tetrahydrodipicolinate <=> CoA + L-2-Acetamido-6-oxopimelate  (cytosol)
   Genes: VV22_RS04430
   KEGG R04364

8. 2,3,4,5-Tetrahydrodipicolinate:NADP+ oxidoreductase, EC 1.3.1.26
   NADPH + H+ + Dihydrodipicolinate => NADP + tetrahydrodipicolinate  (cytosol)
   KEGG R04199

Genes: VV22_RS04430, VV22_RS04450, VV22_RS04425, VV22_RS04460